Triacylglycerol Degradation TG(22:0/18:1(9Z)/20:0) (SMP0013938, PW014802)

Organism: Arabidopsis thaliana
Category: Metabolite Pathway / Metabolic

Description
In higher plants, the primary seed storage reserve is triacylglycerol rather than carbohydrates. Thus, triacylglycerol degradation is an important pathway from which plants obtain energy for growth. First, triacylglycerol lipase, an enzyme localized to the oil body (storage vacuole) membrane, catalyzes the conversion of a triglyceride into a 1,2-diglyceride. Second, the predicted enzyme diglyceride lipase (coloured orange in the image) is theorized to catalyze the conversion of a 1,2-diglyceride iinto a 2-acylglycerol. Third, a 2-acylglycerol is spontaneously converted into a 1-monoglyceride. Fourth, acylhydrolase catalyzes the conversion of a 1-monoglyceride into glycerol. Fifth, glycerol kinase catalyzes the conversion of glycerol into glycerol 3-phosphate. Sixth, glycerol-3-phosphate dehydrogenase (coloured dark green in the image), localized to the mitochondrial inner membrane, catalyzes the conversion of glycerol 3-phosphate into glycerone phosphate.

Proteins
glycerol kinase (NHO1, Q9M8L4); acylhydrolase (DSEL, O49523); glycerol 3-phosphate transporter (?, Z0Z000); glycerol-3-phosphate dehydrogenase (SDP6, Q9SS48); diglyceride lipase (?, Z0Z000); triacylglycerol lipase (SDP1, Q9LZA6)

Metabolites
Adenosine diphosphate; Adenosine triphosphate; Arachidic acid; Behenic acid; DG(22:0/18:1(9Z)/0:0); Glycerol; Glycerol 3-phosphate; Glycerone phosphate; Hydrogen Ion; MG(0:0/18:1(9Z)/0:0); MG(18:1(9Z)/0:0/0:0); Oleic acid; TG(22:0/18:1(9Z)/20:0); Water; an electron-transfer quinone; electron-transfer quinol

Reactions
1. Water + TG(22:0/18:1(9Z)/20:0) => Arachidic acid + Hydrogen Ion + DG(22:0/18:1(9Z)/0:0); catalyst: triacylglycerol lipase (SDP1); EC 3.1.1.3
2. Water + DG(22:0/18:1(9Z)/0:0) => MG(0:0/18:1(9Z)/0:0) + Hydrogen Ion + Behenic acid; catalyst: diglyceride lipase (?); EC 3.1.1.34/3.1.1.79
3. MG(0:0/18:1(9Z)/0:0) => MG(18:1(9Z)/0:0/0:0); spontaneous
4. Water + MG(18:1(9Z)/0:0/0:0) => Glycerol + Oleic acid + Hydrogen Ion; catalyst: acylhydrolase (DSEL); EC 3.1.1.23
5. Glycerol + Adenosine triphosphate <=> Adenosine diphosphate + Hydrogen Ion + Glycerol 3-phosphate; catalyst: glycerol kinase (NHO1); EC 2.7.1.30
6. Transport: Glycerol 3-phosphate [Cytosol] => Glycerol 3-phosphate [Mitochondrial Inner Membrane]; transporter: glycerol 3-phosphate transporter (?)
7. Glycerol 3-phosphate + an electron-transfer quinone => Glycerone phosphate + electron-transfer quinol; catalyst: glycerol-3-phosphate dehydrogenase (SDP6); EC 1.1.5.3

Linked pathways
diacylglycerol and triacylglycerol biosynthesis via TG(22:0/18:1(9Z)/20:0)

References
PMID 22303259, PMID 21477884, PMID 14756771, PMID 12586344, PMID 11130712, PMID 27862469, PMID 11130713